Streptomycin biosynthesis in Thermotoga maritima (strain ATCC 43589 / MSB8 / DSM 3109 / JCM 10099)
Subsystem of Path2Models BMID000000140535, a genome-scale metabolic model of Thermotoga maritima (strain ATCC 43589 / MSB8 / DSM 3109 / JCM 10099). It holds 5 reactions and 8 genes.
The model assigns no subsystems; reactions are grouped by the KEGG pathway of their KEGG reaction, so a group may be only a fragment of its pathway. Arrows are two-way because the pipeline did not curate directions.

1. ATP:D-glucose 6-phosphotransferase (MNXR2720_i), EC 2.7.1.1, 2.7.1.2
   H(+) + beta-D-glucose 6-phosphate(2-) + ADP <=> ATP + D-glucopyranose  (intracellular)
   Genes: TM1469
   KEGG R00299

2. 1D-myo-inositol-3-phosphate lyase (isomerizing) (MNXR60386_i), EC 5.5.1.4
   beta-D-glucose 6-phosphate(2-) <=> 1D-myo-inositol 3-phosphate(2-)  (intracellular)
   Genes: TM1419 or MetaCyc_GC6P_1457_MONOMER
   KEGG R07324

3. 1D-myo-Inositol 3-phosphate phosphohydrolase (MNXR3546_i), EC 3.1.3.25
   H2O + 1D-myo-inositol 3-phosphate(2-) <=> myo-inositol + phosphate  (intracellular)
   Genes: TM1415 or MetaCyc_GC6P_1452_MONOMER
   KEGG R01187

4. myo-Inositol:NAD+ 2-oxidoreductase (MNXR3109_i), EC 1.1.1.18
   H(+) + NADH(2-) + 2,4,6/3,5-pentahydroxycyclohexanone <=> myo-inositol + NAD(+)  (intracellular)
   Genes: TM0414
   KEGG R01183

5. dTTP:alpha-D-glucose-1-phosphate thymidylyltransferase (MNXR31449_i), EC 2.7.7.24, 2.7.7.33
   H(+) + diphosphate(3-) + dTDP-alpha-D-glucose <=> H(+) + dTTP(3-) + alpha-D-glucose 1-phosphate(2-)  (intracellular)
   Genes: TM0862 or MetaCyc_GC6P_892_MONOMER
   KEGG R02328